One subsystem of FNEB6-bin-4 (celawson87/reverseEcology), a genome-scale metabolic model of an organism or community that the file does not name: 5 reactions and 5 genes.
The model file names no subsystems; reactions are grouped by the subsystem or pathway that their identifiers have in BiGG, VMH, KEGG or MetaCyc, so a group may be only a fragment of its pathway.

reaction | equation | compartment | EC | gene rule | PMID
Succinyl CoA 2 3 4 5 tetrahydropyridine 2 6 dicarboxylate N succinyltransferase | CoA + N-Succinyl-L-2-amino-6-oxopimelate -> H2O + Succinyl-CoA + tetrahydrodipicolinate | cytosol | 2.3.1.117 | FNEB6-bin-4_CDS_4665 or FNEB6-bin-4_CDS_4665 | -
N-Succinyl-LL-2,6-diaminoheptanedioate amidohydrolase | H2O + N-Succinyl-L-2,6-diaminopimelate <-> Succinate + LL-2,6-Diaminopimelate | cytosol | 3.5.1.18 | FNEB6-bin-4_CDS_4664 | -
LL-2,6-Diaminoheptanedioate 2-epimerase | LL-2,6-Diaminopimelate <-> meso-2,6-Diaminopimelate | cytosol | 5.1.1.7 | FNEB6-bin-4_CDS_3840 | -
UDP N acetylmuramoyl L alanyl D glutamate L meso 2 6 diaminoheptanedioate gamma ligase ADP forming | ATP + meso-2,6-Diaminopimelate + UDP-N-acetylmuramoyl-L-alanyl-D-glutamate -> ADP + Phosphate + H+ + UDP-N-acetylmuramoyl-L-alanyl-D-gamma-glutamyl-meso-2-6-diaminopimelate | cytosol | 6.3.2.13 | FNEB6-bin-4_CDS_5137 | -
meso 2 6 diaminoheptanedioate carboxy lyase L lysine forming | H+ + meso-2,6-Diaminopimelate -> CO2 + L-Lysine | cytosol | 4.1.1.20 | FNEB6-bin-4_CDS_4202 | -

Genes: FNEB6-bin-4_CDS_3840, FNEB6-bin-4_CDS_5137, FNEB6-bin-4_CDS_4202, FNEB6-bin-4_CDS_4665, FNEB6-bin-4_CDS_4664

Subsystem: Lysine biosynthesis